A KEGG organism pathway
Organism: Alkalihalobacillus sp. AL-G (Prokaryotes > Bacteria > Bacilli > Alkalihalobacillus)
Derived from the reference map by orthology, which does not show that the pathway is active here.
Only part of this genome's gene assignments is listed here.

[Genes]
MOJ78_10870: dihydrofolate reductase [K00287; EC 1.5.1.3]

The pathway described above: Folate transport and metabolism - Alkalihalobacillus sp. AL-G
KEGG pathway alkg04981
Class: Organismal Systems > Digestive system
